CC (cumbof/muODE): L-lysine fermentation to acetate and butanoate
Organism: an organism or community that the file does not name
24 reactions and 7 genes.

- ATP + Acetate <=> ADP + Acetylphosphate in the cytosol. ATP:acetate phosphotransferase (EC 2.7.2.1), encoded by CP102277_1_1346.
- Phosphate + Acetyl-CoA <=> CoA + Acetylphosphate in the cytosol. acetyl-CoA:phosphate acetyltransferase (EC 2.3.1.8), encoded by CP102277_1_2319 or CP102277_1_856.
- CoA + 3-Oxoadipyl-CoA => Acetyl-CoA + Succinyl-CoA in the cytosol. Succinyl-CoA:acetyl-CoA C-acyltransferase (EC 2.3.1.16, 2.3.1.9), encoded by CP102277_1_854 or CP102277_1_857.
- 2 Acetyl-CoA <=> CoA + Acetoacetyl-CoA in the cytosol. Acetyl-CoA:acetyl-CoA C-acetyltransferase (EC 2.3.1.16, 2.3.1.9), encoded by CP102277_1_854 or CP102277_1_857.
- Acetyl-CoA + Propionyl-CoA <=> CoA + 2-Methylacetoacetyl-CoA in the cytosol. acetyl-CoA:propanoyl-CoA 2-C-acetyltransferase (EC 2.3.1.16, 2.3.1.9), encoded by CP102277_1_854 or CP102277_1_857.
- Acetyl-CoA + Butyryl-CoA <=> CoA + 3-Oxohexanoyl-CoA in the cytosol. butanoyl-CoA:acetyl-CoA C-butanoyltransferase (EC 2.3.1.16, 2.3.1.9), encoded by CP102277_1_854 or CP102277_1_857.
- Acetyl-CoA + Octanoyl-CoA <=> CoA + 3-Oxodecanoyl-CoA in the cytosol. Octanoyl-CoA:acetyl-CoA C-acyltransferase (EC 2.3.1.16, 2.3.1.9), encoded by CP102277_1_854 or CP102277_1_857.
- Acetyl-CoA + Myristoyl-CoA <=> CoA + 3-Oxopalmitoyl-CoA in the cytosol. myristoyl-CoA:acetylCoA C-myristoyltransferase (EC 2.3.1.16, 2.3.1.9), encoded by CP102277_1_854 or CP102277_1_857.
- Acetyl-CoA + Decanoyl-CoA <=> CoA + 3-Oxododecanoyl-CoA in the cytosol. Decanoyl-CoA:acetyl-CoA C-acyltransferase (EC 2.3.1.16, 2.3.1.9), encoded by CP102277_1_854 or CP102277_1_857.
- Acetyl-CoA + Hexanoyl-CoA <=> CoA + 3-Oxooctanoyl-CoA in the cytosol. Hexanoyl-CoA:acetyl-CoA C-acyltransferase (EC 2.3.1.16, 2.3.1.9), encoded by CP102277_1_854 or CP102277_1_857.
- CoA + Benzoyl acetyl-CoA <=> H+ + Acetyl-CoA + Benzoyl-CoA in the cytosol. rxn03796 (EC 2.3.1.16, 2.3.1.9), encoded by CP102277_1_854 or CP102277_1_857.
- Acetyl-CoA + Acyl-CoA <=> CoA + 3-Oxoacyl-CoA in the cytosol. Acyl-CoA:acetyl-CoA C-acyltransferase (EC 2.3.1.16, 2.3.1.9), encoded by CP102277_1_854 or CP102277_1_857.
- Acetyl-CoA + Lauroyl-CoA <=> CoA + 3-Oxotetradecanoyl-CoA in the cytosol. Lauroyl-CoA:acetyl-CoA C-acyltransferase (EC 2.3.1.16, 2.3.1.9), encoded by CP102277_1_854 or CP102277_1_857.
- Acetyl-CoA + OPC6-CoA <=> CoA + 3-Oxo-OPC8-CoA in the cytosol. rxn07681 (EC 2.3.1.16, 2.3.1.9), encoded by CP102277_1_854 or CP102277_1_857.
- Acetyl-CoA + OPC4-CoA <=> CoA + 3-Oxo-OPC6-CoA in the cytosol. rxn07685 (EC 2.3.1.16, 2.3.1.9), encoded by CP102277_1_854 or CP102277_1_857.
- Acetyl-CoA + (+)-7-Isojasmonic acid CoA <=> CoA + 3-Oxo-OPC4-CoA in the cytosol. rxn07689 (EC 2.3.1.16, 2.3.1.9), encoded by CP102277_1_854 or CP102277_1_857.
- Acetyl-CoA + (4Z,7Z,10Z,13Z,16Z,19Z)-Docosahexaenoyl-CoA <=> CoA + (6Z,9Z,12Z,15Z,18Z,21Z)-3-Oxotetracosahexa-6,9,12,15,18,21-enoyl-CoA in the cytosol. rxn07727 (EC 2.3.1.16, 2.3.1.9), encoded by CP102277_1_854 or CP102277_1_857.
- Acetyl-CoA + (4Z,7Z,10Z,13Z,16Z)-Docosapentaenoyl-CoA <=> CoA + (6Z,9Z,12Z,15Z,18Z)-3-Oxotetracosapenta-6,9,12,15,18-enoyl-CoA in the cytosol. rxn07743 (EC 2.3.1.16, 2.3.1.9), encoded by CP102277_1_854 or CP102277_1_857.
- CoA + 7-Methyl-3-oxo-6-octenoyl-CoA <=> Acetyl-CoA + 5-Methylhex-4-enoyl-CoA in the cytosol. 7-methyl-3-oxo-6-octenoyl-CoA:acetyl-CoA C-acyltransferase (EC 2.3.1.16, 2.3.1.9), encoded by CP102277_1_854 or CP102277_1_857.
- CoA + 5-Methyl-3-oxo-4-hexenoyl-CoA <=> H+ + Acetyl-CoA + Dimethylacryloyl-CoA in the cytosol. 3-methylcrotonyl-CoA:acetyl-CoA C-acyltransferase (EC 2.3.1.16, 2.3.1.9), encoded by CP102277_1_854 or CP102277_1_857.
- ATP + Propionate <=> ADP + Propionyl phosphate in the cytosol. ATP:propanoate phosphotransferase (EC 2.7.2.15, 2.7.2.1), encoded by CP102277_1_1346.
- CoA + 3alpha,7alpha-Dihydroxy-5beta-24-oxocholestanoyl-CoA => Propionyl-CoA + Chenodeoxyglycocholoyl-CoA in the cytosol. acetyl-CoA C-acyltransferase, putative / 3-ketoacyl-CoA thiolase, putative (EC 2.3.1.16, 2.3.1.9), encoded by CP102277_1_854 or CP102277_1_857.
- CoA + 3-Oxostearoyl-CoA => H+ + Acetyl-CoA + Palmitoyl-CoA in the cytosol. 3-ketoacyl-CoA thiolase (EC 2.3.1.16, 2.3.1.9), encoded by CP102277_1_854 or CP102277_1_857.
- 2 NADH + Crotonyl-CoA + 2 Oxidizedferredoxin => 2 NAD + Butyryl-CoA + 2 Reducedferredoxin in the cytosol. Butyryl-CoA dehydrogenase (Etf complex) (EC 1.3.1.109), encoded by CP102277_1_861 or CP102277_1_862.

Genes: CP102277_1_2319, CP102277_1_856, CP102277_1_854, CP102277_1_857, CP102277_1_1346, CP102277_1_861, CP102277_1_862